AGORA2 Escherichia coli O104 H4 str 11 4632 C5: ROS detoxification
Organism: Escherichia coli O104 H4 str 11 4632 C5
3 reactions and 9 genes.

1. Superoxide Dismutase, EC 1.15.1.1
   2 H+ + 2 superoxide => Hydrogen peroxide + O2  (cytosol)
   Genes: EUOG_RS19835 or (EUOG_RS07925 or WP_000007283.1) or EUOG_RS07975 or WP_001297064.1 or WP_001296937.1
   KEGG R00275; MetaNetX MNXR104498

2. hydrogen peroxide reductase (thioredoxin), EC 1.11.1.7
   Hydrogen peroxide + Reduced thioredoxin => 2 H2O + Oxidized thioredoxin  (cytosol)
   Genes: EUOG_RS20495
   MetaNetX MNXR84323

3. Hydrogen-Peroxide:Hydrogen-Peroxide Oxidoreductase Ec:1.11.1.6
   2 Hydrogen peroxide => 2 H2O + O2  (cytosol)
   Genes: (EUOG_RS07300 or EUOG_RS19665) or (EUOG_RS07300 or EUOG_RS19665)
   MetaNetX MNXR1045